One subsystem of SRR9222112.asm1 (Gibbons-Lab/2021_microbiome_course_data), a genome-scale metabolic model of an organism or community that the file does not name: 34 reactions and 29 genes.
The model file names no subsystems; reactions are grouped by the subsystem or pathway that their identifiers have in BiGG, VMH, KEGG or MetaCyc, so a group may be only a fragment of its pathway.

- (R)-3-Hydroxyoctanoyl-[acyl-carrier protein] -> H2O + Trans-Oct-2-enoyl-[acyl-carrier protein] in the cytosol. 3-hydroxyacyl-[acyl-carrier-protein] dehydratase (n-C8:0) (EC 2.3.1.-, 2.3.1.85, 2.3.1.86, 4.2.1.58, 4.2.1.59, 4.2.1.61), encoded by k79_122_125.
- H+ + NADH + Trans-Oct-2-enoyl-[acyl-carrier protein] -> NAD+ + Octanoyl-ACP (n-C8:0ACP) in the cytosol. Enoyl-[acyl-carrier-protein] reductase (NADH) (n-C8:0) (EC 2.3.1.-), encoded by k79_112_7 or k79_122_121.
- H2O + Octanoyl-ACP (n-C8:0ACP) -> Acyl carrier protein + H+ + Octanoate (n-C8:0) in the cytosol. Fatty-acyl-ACP hydrolase (EC 3.1.2.21), no gene assigned.
- Acyl carrier protein + ATP + Tetradecenoate (n-C14:1) -> AMP + Diphosphate + Cis-tetradec-7-enoyl-[acyl-carrier protein] (n-C14:1) in the cytosol. Acyl-[acyl-carrier-protein] synthetase  (n-C14:1) (EC 6.2.1.20), encoded by k79_122_15.
- Acyl carrier protein + ATP + Hexadecenoate (n-C16:1) -> AMP + Cis-hexadec-9-enoyl-[acyl-carrier protein] (n-C16:1) + Diphosphate in the cytosol. Acyl-[acyl-carrier-protein] synthetase  (n-C16:1), encoded by k79_122_15.
- Acyl carrier protein + ATP + Dodecanoate (n-C12:0) -> AMP + Dodecanoyl-ACP (n-C12:0ACP) + Diphosphate in the cytosol. Acyl-[acyl-carrier-protein] synthetase  (n-C12:0) (EC 6.2.1.), encoded by k79_122_15.
- Acyl carrier protein + ATP + Octanoate (n-C8:0) -> AMP + Octanoyl-ACP (n-C8:0ACP) + Diphosphate in the cytosol. Acyl-[acyl-carrier-protein] synthetase  (n-C8:0) (EC 6.2.1.), encoded by k79_122_15.
- H+ + NADPH + Trans-Oct-2-enoyl-[acyl-carrier protein] -> NADP+ + Octanoyl-ACP (n-C8:0ACP) in the cytosol. Enoyl-[acyl-carrier-protein] reductase (NADPH) (n-C8:0) (EC 2.3.1.86), encoded by k79_112_7.
- 2 D-Alanine + ATP <-> ADP + D-Alanyl-D-alanine + H+ + Phosphate in the cytosol. D-alanine-D-alanine ligase (reversible) (EC 6.3.2.4), encoded by k79_127_82 or k79_134_11.
- D-Alanyl-D-alanine + ATP + UDP-N-acetylmuramoyl-L-alanyl-D-gamma-glutamyl-meso-2,6-diaminopimelate -> ADP + H+ + Phosphate + UDP-N-acetylmuramoyl-L-alanyl-D-glutamyl-meso-2,6-diaminopimeloyl-D-alanyl-D-alanine in the cytosol. UDP-N-acetylmuramoyl-L-alanyl-D-glutamyl-meso-2,6-diaminopimeloyl-D-alanyl-D-alanine synthetase (EC 6.3.2.10), encoded by k79_127_80 or k79_22_22 or k79_30_31.
- Undecaprenyl phosphate + UDP-N-acetylmuramoyl-L-alanyl-D-glutamyl-meso-2,6-diaminopimeloyl-D-alanyl-D-alanine -> Undecaprenyl-diphospho-N-acetylmuramoyl-L-alanyl-D-glutamyl-meso-2,6-diaminopimeloyl-D-alanyl-D-alanine + UMP in the cytosol. Phospho-N-acetylmuramoyl-pentapeptide-transferase (meso-2,6-diaminopimelate) (EC 2.7.8.13), encoded by k79_32_8.
- UDP-N-acetyl-D-glucosamine + Undecaprenyl-diphospho-N-acetylmuramoyl-L-alanyl-D-glutamyl-meso-2,6-diaminopimeloyl-D-alanyl-D-alanine -> H+ + Undecaprenyl-diphospho-N-acetylmuramoyl-(N-acetylglucosamine)-L-ala-D-glu-meso-2,6-diaminopimeloyl-D-ala-D-ala + UDP in the cytosol. UDP-N-acetylglucosamine-N-acetylmuramyl-(pentapeptide)pyrophosphoryl-undecaprenol N-acetylglucosamine transferase (EC 2.4.1.227), encoded by k79_124_10 or k79_32_5.
- Dodecanoyl-CoA (n-C12:0CoA) + H2O -> CoA + Dodecanoate (n-C12:0) + H+ in the cytosol. Fatty-acid-CoA thioesterase (dodecanoate) (EC 3.1.2.2), no gene assigned.
- H2O + Tetradecanoyl-CoA (n-C14:0CoA) -> CoA + H+ + Tetradecanoate (n-C14:0) in the cytosol. Fatty-acid-CoA thioesterase (tetradecanoate) (EC 3.1.2.2), no gene assigned.
- H2O + Palmitoyl-CoA (n-C16:0CoA) -> CoA + H+ + Hexadecanoate (n-C16:0) in the cytosol. Fatty-acid-CoA thioesterase (hexadecanoate) (EC 3.1.2.2, 3.1.2.22), no gene assigned.
- H2O + Octadecenoyl-CoA (n-C18:1CoA) -> CoA + H+ + Octadecenoate (n-C18:1) in the cytosol. Fatty-acid-CoA thioesterase (octadecenoate), no gene assigned.
- ATP [cytosol] + CoA [cytosol] + H+ [periplasm] + Tetradecenoate (n-C14:1) [periplasm] -> AMP [cytosol] + H+ [cytosol] + Diphosphate [cytosol] + Tetradecenoyl-CoA (n-C14:1CoA) [cytosol]. Fatty-acid-CoA ligase (tetradecenoate transport via vectoral Co-A coupling), no gene assigned.
- H2O + Tetradecenoyl-CoA (n-C14:1CoA) -> CoA + H+ + Tetradecenoate (n-C14:1) in the cytosol. Fatty-acid-CoA thioesterase (tetradecenoate), no gene assigned.
- ATP [cytosol] + CoA [cytosol] + H+ [periplasm] + Hexadecenoate (n-C16:1) [periplasm] -> AMP [cytosol] + H+ [cytosol] + Hexadecenoyl-CoA (n-C16:1CoA) [cytosol] + Diphosphate [cytosol]. Fatty-acid-CoA ligase (hexadecenoate transport via vectoral Co-A coupling), no gene assigned.
- H2O + Hexadecenoyl-CoA (n-C16:1CoA) -> CoA + H+ + Hexadecenoate (n-C16:1) in the cytosol. Fatty-acid-CoA thioesterase (hexadecenoate), no gene assigned.
- Acetyl-CoA + D-Glucosamine 1-phosphate -> N-Acetyl-D-glucosamine 1-phosphate + CoA + H+ in the cytosol. Glucosamine-1-phosphate N-acetyltransferase (EC 2.3.1.157, 2.3.1.4), encoded by k79_43_69.
- N-Acetyl-D-glucosamine 1-phosphate + H+ + UTP -> Diphosphate + UDP-N-acetyl-D-glucosamine in the cytosol. UDP-N-acetylglucosamine diphosphorylase (EC 2.7.7.23), encoded by k79_43_69.
- Phosphoenolpyruvate + UDP-N-acetyl-D-glucosamine -> Phosphate + UDP-N-acetyl-3-O-(1-carboxyvinyl)-D-glucosamine in the cytosol. UDP-N-acetylglucosamine 1-carboxyvinyltransferase (EC 2.5.1.7), encoded by k79_44_80.
- H+ + NADPH + UDP-N-acetyl-3-O-(1-carboxyvinyl)-D-glucosamine -> NADP+ + UDP-N-acetylmuramate in the cytosol. UDP-N-acetylenolpyruvoylglucosamine reductase (EC 1.3.1.98), encoded by k79_32_4.
- L-Alanine + ATP + UDP-N-acetylmuramate -> ADP + H+ + Phosphate + UDP-N-acetylmuramoyl-L-alanine in the cytosol. UDP-N-acetylmuramoyl-L-alanine synthetase (EC 6.3.2.8), encoded by k79_141_76.
- ATP + D-Glutamate + UDP-N-acetylmuramoyl-L-alanine -> ADP + H+ + Phosphate + UDP-N-acetylmuramoyl-L-alanyl-D-glutamate in the cytosol. UDP-N-acetylmuramoyl-L-alanyl-D-glutamate synthetase (EC 6.3.2.9), encoded by k79_32_7.
- Meso-2,6-Diaminoheptanedioate + ATP + UDP-N-acetylmuramoyl-L-alanyl-D-glutamate -> ADP + H+ + Phosphate + UDP-N-acetylmuramoyl-L-alanyl-D-gamma-glutamyl-meso-2,6-diaminopimelate in the cytosol. UDP-N-acetylmuramoyl-L-alanyl-D-glutamyl-meso-2,6-diaminopimelate synthetase (EC 6.3.2.13), encoded by k79_153_1.
- D-Glucose 1-phosphate + H+ + UTP -> Diphosphate + UDPglucose in the cytosol. UTP-glucose-1-phosphate uridylyltransferase (irreversible) (EC 2.7.7.64, 2.7.7.9), encoded by k79_38_5 or k79_44_23 or k79_99_14 or (k79_44_23 and k79_99_14).
- D-Fructose 6-phosphate + L-Glutamine -> D-Glucosamine 6-phosphate + L-Glutamate in the cytosol. Glutamine-fructose-6-phosphate transaminase (EC 2.6.1.16), encoded by k79_127_67 or k79_43_80.
- D-Glucosamine 1-phosphate <-> D-Glucosamine 6-phosphate in the cytosol. Phosphoglucosamine mutase (EC 5.4.2.10), encoded by k79_127_66 or k79_27_8.
- D-Glutamate <-> L-Glutamate in the cytosol. Glutamate racemase (EC 5.1.1.3), encoded by k79_134_31.
- GDP + H+ + D-Mannose 1-phosphate -> GDP-D-mannose + Phosphate in the cytosol. Mannose-1-phosphate guanylyltransferase (GDP) (EC 2.7.7.22), encoded by k79_17_16.
- H2O + Undecaprenyl diphosphate -> H+ + Phosphate + Undecaprenyl phosphate in the cytosol. Undecaprenyl-diphosphatase, encoded by k79_109_1 or k79_43_8.
- H2O + Undecaprenyl diphosphate -> H+ + Phosphate + Undecaprenyl phosphate in the extracellular space. Undecaprenyl-diphosphatase (periplasm), encoded by k79_43_8.

Subsystem: Cell Envelope Biosynthesis